Peptidoglycan biosynthesis - Clavibacter michiganensis subsp. insidiosus
KEGG pathway cmh00550
Organism: Clavibacter michiganensis subsp. insidiosus (Prokaryotes > Bacteria > Actinomycetota > Clavibacter)
Derived from the reference map by orthology, which does not show that the pathway is active here.
Class: Metabolism > Glycan biosynthesis and metabolism

[Reactions]
UDP-N-acetyl-alpha-D-glucosamine => UDP-N-acetyl-3-(1-carboxyvinyl)-D-glucosamine. Phosphoenolpyruvate + UDP-N-acetyl-alpha-D-glucosamine <=> UDP-N-acetyl-3-(1-carboxyvinyl)-D-glucosamine + Orthophosphate (R00660, EC 2.5.1.7). Catalysed by UDP-N-acetylglucosamine 1-carboxyvinyltransferase: VO01_05670.
UDP-N-acetyl-3-(1-carboxyvinyl)-D-glucosamine => UDP-N-acetylmuramate. UDP-N-acetylmuramate + NAD+ <=> UDP-N-acetyl-3-(1-carboxyvinyl)-D-glucosamine + NADH + H+ (R03191, EC 1.3.1.98). Catalysed by UDP-N-acetylmuramate dehydrogenase: VO01_14355.
UDP-N-acetylmuramate => UDP-N-acetylmuramoyl-L-alanine. ATP + UDP-N-acetylmuramate + L-Alanine <=> ADP + Orthophosphate + UDP-N-acetylmuramoyl-L-alanine (R03193, EC 6.3.2.8). Catalysed by UDP-N-acetylmuramate--alanine ligase: VO01_08570.
UDP-N-acetylmuramoyl-L-alanine => UDP-N-acetylmuramoyl-L-alanyl-D-glutamate. ATP + UDP-N-acetylmuramoyl-L-alanine + D-Glutamate <=> ADP + Orthophosphate + UDP-N-acetylmuramoyl-L-alanyl-D-glutamate (R02783, EC 6.3.2.9). Catalysed by UDP-N-acetylmuramoylalanine--D-glutamate ligase: murD (VO01_08585).
UDP-N-acetylmuramoyl-L-alanyl-gamma-D-glutamyl-L-lysine + D-Alanyl-D-alanine => UDPMurNAc(oyl-L-Ala-D-gamma-Glu-L-Lys-D-Ala-D-Ala). ATP + UDP-N-acetylmuramoyl-L-alanyl-gamma-D-glutamyl-L-lysine + D-Alanyl-D-alanine <=> ADP + Orthophosphate + UDPMurNAc(oyl-L-Ala-D-gamma-Glu-L-Lys-D-Ala-D-Ala) (R04573, EC 6.3.2.10). Catalysed by UDP-N-acetylmuramoyl-tripeptide--D-alanyl-D-alanine ligase: VO01_08595.
UDPMurNAc(oyl-L-Ala-D-gamma-Glu-L-Lys-D-Ala-D-Ala) + di-trans,poly-cis-Undecaprenyl phosphate => MurAc(oyl-L-Ala-D-gamma-Glu-L-Lys-D-Ala-D-Ala)-diphospho-undecaprenol. UDPMurNAc(oyl-L-Ala-D-gamma-Glu-L-Lys-D-Ala-D-Ala) + di-trans,poly-cis-Undecaprenyl phosphate <=> UMP + MurAc(oyl-L-Ala-D-gamma-Glu-L-Lys-D-Ala-D-Ala)-diphospho-undecaprenol (R05629, EC 2.7.8.13). Catalysed by phospho-N-acetylmuramoyl-pentapeptide-transferase: VO01_08590.
MurAc(oyl-L-Ala-D-gamma-Glu-L-Lys-D-Ala-D-Ala)-diphospho-undecaprenol => Undecaprenyl-diphospho-N-acetylmuramoyl-(N-acetylglucosamine)-L-alanyl-gamma-D-glutamyl-L-lysyl-D-alanyl-D-alanine. MurAc(oyl-L-Ala-D-gamma-Glu-L-Lys-D-Ala-D-Ala)-diphospho-undecaprenol + UDP-N-acetyl-alpha-D-glucosamine <=> Undecaprenyl-diphospho-N-acetylmuramoyl-(N-acetylglucosamine)-L-alanyl-gamma-D-glutamyl-L-lysyl-D-alanyl-D-alanine + UDP (R05662, EC 2.4.1.227). Catalysed by UDP-N-acetylglucosamine--N-acetylmuramyl-(pentapeptide) pyrophosphoryl-undecaprenol N-acetylglucosamine transferase: VO01_08575.
Undecaprenyl-diphospho-N-acetylmuramoyl-(N-acetylglucosamine)-L-alanyl-gamma-D-glutamyl-L-lysyl-D-alanyl-D-alanine => Undecaprenyl-diphospho-N-acetylmuramoyl-(N-acetylglucosamine)-L-alanyl-D-isoglutaminyl-L-lysyl-D-alanyl-D-alanine. ATP + Undecaprenyl-diphospho-N-acetylmuramoyl-(N-acetylglucosamine)-L-alanyl-gamma-D-glutamyl-L-lysyl-D-alanyl-D-alanine + Ammonia <=> ADP + Orthophosphate + Undecaprenyl-diphospho-N-acetylmuramoyl-(N-acetylglucosamine)-L-alanyl-D-isoglutaminyl-L-lysyl-D-alanyl-D-alanine (R05030, EC 6.3.5.13). Catalysed by lipid II isoglutaminyl synthase (glutamine-hydrolysing): VO01_07380.
UDP-N-acetylmuramoyl-L-alanyl-D-glutamate => UDP-N-acetylmuramoyl-L-alanyl-gamma-D-glutamyl-meso-2,6-diaminopimelate. ATP + UDP-N-acetylmuramoyl-L-alanyl-D-glutamate + meso-2,6-Diaminoheptanedioate <=> ADP + Orthophosphate + UDP-N-acetylmuramoyl-L-alanyl-gamma-D-glutamyl-meso-2,6-diaminopimelate (R02788, EC 6.3.2.13). Catalysed by UDP-N-acetylmuramoyl-L-alanyl-D-glutamate--2,6-diaminopimelate ligase: VO01_08600.
UDP-N-acetylmuramoyl-L-alanyl-gamma-D-glutamyl-meso-2,6-diaminopimelate + D-Alanyl-D-alanine => UDP-N-acetylmuramoyl-L-alanyl-D-glutamyl-6-carboxy-L-lysyl-D-alanyl-D-alanine. ATP + UDP-N-acetylmuramoyl-L-alanyl-gamma-D-glutamyl-meso-2,6-diaminopimelate + D-Alanyl-D-alanine <=> ADP + Orthophosphate + UDP-N-acetylmuramoyl-L-alanyl-D-glutamyl-6-carboxy-L-lysyl-D-alanyl-D-alanine (R04617, EC 6.3.2.10). Catalysed by UDP-N-acetylmuramoyl-tripeptide--D-alanyl-D-alanine ligase: VO01_08595.
UDP-N-acetylmuramoyl-L-alanyl-D-glutamyl-6-carboxy-L-lysyl-D-alanyl-D-alanine + di-trans,poly-cis-Undecaprenyl phosphate => Undecaprenyl-diphospho-N-acetylmuramoyl-L-alanyl-D-glutamyl-meso-2,6-diaminopimeloyl-D-alanyl-D-alanine. UDP-N-acetylmuramoyl-L-alanyl-D-glutamyl-6-carboxy-L-lysyl-D-alanyl-D-alanine + di-trans,poly-cis-Undecaprenyl phosphate <=> UMP + Undecaprenyl-diphospho-N-acetylmuramoyl-L-alanyl-D-glutamyl-meso-2,6-diaminopimeloyl-D-alanyl-D-alanine (R05630, EC 2.7.8.13). Catalysed by phospho-N-acetylmuramoyl-pentapeptide-transferase: VO01_08590.
Undecaprenyl-diphospho-N-acetylmuramoyl-L-alanyl-D-glutamyl-meso-2,6-diaminopimeloyl-D-alanyl-D-alanine => Undecaprenyl-diphospho-N-acetylmuramoyl-(N-acetylglucosamine)-L-alanyl-D-glutamyl-meso-2,6-diaminopimeloyl-D-alanyl-D-alanine. Undecaprenyl-diphospho-N-acetylmuramoyl-L-alanyl-D-glutamyl-meso-2,6-diaminopimeloyl-D-alanyl-D-alanine + UDP-N-acetyl-alpha-D-glucosamine <=> Undecaprenyl-diphospho-N-acetylmuramoyl-(N-acetylglucosamine)-L-alanyl-D-glutamyl-meso-2,6-diaminopimeloyl-D-alanyl-D-alanine + UDP (R05032, EC 2.4.1.227). Catalysed by UDP-N-acetylglucosamine--N-acetylmuramyl-(pentapeptide) pyrophosphoryl-undecaprenol N-acetylglucosamine transferase: VO01_08575.
UDP-N-acetyl-3-(1-carboxyvinyl)-D-glucosamine => UDP-N-acetylmuramate. UDP-N-acetylmuramate + NADP+ <=> UDP-N-acetyl-3-(1-carboxyvinyl)-D-glucosamine + NADPH + H+ (R03192, EC 1.3.1.98). Catalysed by UDP-N-acetylmuramate dehydrogenase: VO01_14355.
D-Alanine <=> D-Alanyl-D-alanine. ATP + 2 D-Alanine <=> ADP + Orthophosphate + D-Alanyl-D-alanine (R01150, EC 6.3.2.4). Catalysed by D-alanine-D-alanine ligase: VO01_05685, VO01_15305.
trans,trans-Farnesyl diphosphate => di-trans,poly-cis-Undecaprenyl diphosphate. trans,trans-Farnesyl diphosphate + 8 Isopentenyl diphosphate <=> di-trans,poly-cis-Undecaprenyl diphosphate + 8 Diphosphate (R06447, EC 2.5.1.31). Catalysed by undecaprenyl diphosphate synthase: VO01_07020.
di-trans,poly-cis-Undecaprenyl diphosphate => di-trans,poly-cis-Undecaprenyl phosphate. di-trans,poly-cis-Undecaprenyl diphosphate + H2O <=> di-trans,poly-cis-Undecaprenyl phosphate + Orthophosphate (R05627, EC 3.6.1.27). Catalysed by undecaprenyl-diphosphatase: VO01_07705.

[Other genes on the map]
VO01_00105: cell division protein FtsW [K03588; EC 2.4.99.28]
VO01_08580: cell division protein [K03588; EC 2.4.99.28]
VO01_08605: peptidoglycan glycosyltransferase [K03587; EC 3.4.16.4]
VO01_00100: cell division protein FtsI [K05364]
VO01_07775: D-alanyl-D-alanine carboxypeptidase [K07258; EC 3.4.16.4]
VO01_11610: D-alanyl-D-alanine carboxypeptidase [K07259; EC 3.4.16.4, 3.4.21.-]
